One subsystem of Pseudomonas putida KT2440 merged with RP_model_1_4 (brsynth/rptools), a genome-scale metabolic model of Pseudomonas putida KT2440: 3 reactions and 2 genes.

reaction | equation | compartment | EC | gene rule | PMID
RBA1EB653 | ATP + L-glutamate → L-gamma-glutamyl phosphate(2-) + ADP | cytoplasm | 2.7.2.11 | PROB_PSEPK | -
R83963088 | H(+) + L-gamma-glutamyl phosphate(2-) + NADPH → L-glutamate 5-semialdehyde + NADP(+) + phosphate | cytoplasm | 1.2.1.41 | PROA_PSEPK | -
RF471B1E2 | H(+) + 1-pyrroline-5-carboxylate + H2O ⇌ L-glutamate 5-semialdehyde | cytoplasm | - | - | -

Genes: PROA_PSEPK, PROB_PSEPK

Subsystem: metacyc:L-proline biosynthesis I